One subsystem of filtered-Reactions.tbl (DriesClose/Validation-PaRMMoSaHN), a genome-scale metabolic model of an organism or community that the file does not name: 15 reactions and 8 genes.

reaction | equation | compartment | EC | gene rule | PMID
cellobiose glucohydrolase | H2O + CELB → 2 beta-D-Glucose | cytosol | 3.2.1.21 | MAHDIM_01490 or MAHDIM_02715 or MAHDIM_03345 or MAHDIM_04840 or MAHDIM_07670 or MAHDIM_07930 or MAHDIM_08090 or MAHDIM_09415 | -
cellobiose glucohydrolase | H2O + CELB → 2 D-Glucose | cytosol | 3.2.1.21 | MAHDIM_01490 or MAHDIM_02715 or MAHDIM_03345 or MAHDIM_04840 or MAHDIM_07670 or MAHDIM_07930 or MAHDIM_08090 or MAHDIM_09415 | -
beta-glucosidase (methyl-alpha-D-glucoside) | H2O + alpha-Methyl-D-glucoside ⇌ D-Glucose + Methanol | cytosol | 3.2.1.21 | MAHDIM_01490 or MAHDIM_02715 or MAHDIM_03345 or MAHDIM_04840 or MAHDIM_07670 or MAHDIM_07930 or MAHDIM_08090 or MAHDIM_09415 | -
beta-glucosidase | H2O + beta-Methylglucoside ⇌ D-Glucose + Methanol | cytosol | 3.2.1.21 | MAHDIM_01490 or MAHDIM_02715 or MAHDIM_03345 or MAHDIM_04840 or MAHDIM_07670 or MAHDIM_07930 or MAHDIM_08090 or MAHDIM_09415 | -
beta-D-Glucosyl-2-coumarinate glucohydrolase | H2O + beta-D-Glucosyl-2-coumarinate → D-Glucose + 2-Coumarinate | cytosol | 3.2.1.21 | MAHDIM_01490 or MAHDIM_02715 or MAHDIM_03345 or MAHDIM_04840 or MAHDIM_07670 or MAHDIM_07930 or MAHDIM_08090 or MAHDIM_09415 | -
D-Glucoside glucohydrolase | H2O + D-Glucoside → D-Glucose + ROH | cytosol | 3.2.1.21 | MAHDIM_01490 or MAHDIM_02715 or MAHDIM_03345 or MAHDIM_04840 or MAHDIM_07670 or MAHDIM_07930 or MAHDIM_08090 or MAHDIM_09415 | -
Cyanoglycoside glucohydrolase | H2O + Cyanoglycoside → D-Glucose + Cyanohydrin | cytosol | 3.2.1.21 | MAHDIM_01490 or MAHDIM_02715 or MAHDIM_03345 or MAHDIM_04840 or MAHDIM_07670 or MAHDIM_07930 or MAHDIM_08090 or MAHDIM_09415 | -
cellobiose glucohydrolase | H2O + beta-Cellobiose → 2 beta-D-Glucose | cytosol | 3.2.1.21 | MAHDIM_01490 or MAHDIM_02715 or MAHDIM_03345 or MAHDIM_04840 or MAHDIM_07670 or MAHDIM_07930 or MAHDIM_08090 or MAHDIM_09415 | -
cellobiose glucohydrolase | H2O + alpha-Cellobiose → 2 ALPHA-D-GLUCOSE | cytosol | 3.2.1.21 | MAHDIM_01490 or MAHDIM_02715 or MAHDIM_03345 or MAHDIM_04840 or MAHDIM_07670 or MAHDIM_07930 or MAHDIM_08090 or MAHDIM_09415 | -
Cyanoglycoside glucohydrolase | H2O + Cyanoglycoside → beta-D-Glucose + Cyanohydrin | cytosol | 3.2.1.21 | MAHDIM_01490 or MAHDIM_02715 or MAHDIM_03345 or MAHDIM_04840 or MAHDIM_07670 or MAHDIM_07930 or MAHDIM_08090 or MAHDIM_09415 | -
Cyanoglycoside glucohydrolase | H2O + Cyanoglycoside → Cyanohydrin + ALPHA-D-GLUCOSE | cytosol | 3.2.1.21 | MAHDIM_01490 or MAHDIM_02715 or MAHDIM_03345 or MAHDIM_04840 or MAHDIM_07670 or MAHDIM_07930 or MAHDIM_08090 or MAHDIM_09415 | -
beta-D-Glucosyl-2-coumarinate glucohydrolase | H2O + beta-D-Glucosyl-2-coumarinate → beta-D-Glucose + 2-Coumarinate | cytosol | 3.2.1.21 | MAHDIM_01490 or MAHDIM_02715 or MAHDIM_03345 or MAHDIM_04840 or MAHDIM_07670 or MAHDIM_07930 or MAHDIM_08090 or MAHDIM_09415 | -
beta-D-Glucosyl-2-coumarinate glucohydrolase | H2O + beta-D-Glucosyl-2-coumarinate → 2-Coumarinate + ALPHA-D-GLUCOSE | cytosol | 3.2.1.21 | MAHDIM_01490 or MAHDIM_02715 or MAHDIM_03345 or MAHDIM_04840 or MAHDIM_07670 or MAHDIM_07930 or MAHDIM_08090 or MAHDIM_09415 | -
1,4-beta-D-Glucan glucohydrolase | H2O + Cellulose → beta-D-Glucose | cytosol | 3.2.1.21 | MAHDIM_01490 or MAHDIM_02715 or MAHDIM_03345 or MAHDIM_04840 or MAHDIM_07670 or MAHDIM_07930 or MAHDIM_08090 or MAHDIM_09415 | -
Extracellular cellulose degradation | 499 H2O + Cellulose-e0 → 500 D-Glucose | extracellular space | 3.2.1.21 | MAHDIM_01490 or MAHDIM_02715 or MAHDIM_03345 or MAHDIM_04840 or MAHDIM_07670 or MAHDIM_07930 or MAHDIM_08090 or MAHDIM_09415 | -

Genes: MAHDIM_01490, MAHDIM_02715, MAHDIM_03345, MAHDIM_04840, MAHDIM_07670, MAHDIM_07930, MAHDIM_08090, MAHDIM_09415

Subsystem: firefly bioluminescence